Ruminococcus flavefaciens_17 (ewi-byte/CowmunityModel): Lysine degradation
Organism: Ruminococcus flavefaciens 17
3 reactions and 2 genes.
The model file names no subsystems; reactions are grouped by the subsystem or pathway that their identifiers have in BiGG, VMH, KEGG or MetaCyc, so a group may be only a fragment of its pathway.

1. N2-(D-1-carboxylethyl)-L-lysine:NADP+ oxidoreductase (L-lysine-forming) (rxn00314_c0), EC 1.5.1.16
   H2O + NADP + Lysopine <=> NADPH + Pyruvate + L-Lysine + H+  (cytosol_0)
   Genes: fig|1030842.4.peg.872

2. L-lysine carboxy-lyase (cadaverine-forming) (rxn00322_c0), EC 4.1.1.18
   L-Lysine + H+ => CO2 + Cadaverine  (cytosol_0)
   Genes: fig|1030842.4.peg.2970

3. 6-Amino-2-oxohexanoate cyclation (rxn02916_c0)
   2-Oxo-6-aminocaproate => H2O + H+ + delta1-Piperideine-2-carboxylate  (cytosol_0)
   Genes: unknown gene